# Folate transport and metabolism - Picosynechococcus sp. PCC 11901
KEGG pathway pip04981
Organism: Picosynechococcus sp. PCC 11901 (Prokaryotes > Bacteria > Cyanobacteriota > Picosynechococcus)
The steps and any description are KEGG's general ones. This genome's genes are matched to them by orthology.
Only part of this genome's gene assignments is listed here.
Class: Organismal Systems > Digestive system

## Genes
  metH (FEK30_01925): 5-methyltetrahydrofolate--homocysteine methyltransferase [K00548; EC 2.1.1.13]
